Path2Models BMID000000142743: Alanine, aspartate and glutamate metabolism
Organism: Clostridium botulinum (strain 230613 / Type F)
22 reactions and 26 genes.
The model assigns no subsystems; reactions are grouped by the KEGG pathway of their KEGG reaction, so a group may be only a fragment of its pathway. Arrows are two-way because the pipeline did not curate directions.

1. 5-phosphoribosylamine:diphosphate phospho-alpha-D-ribosyltransferase (glutamate-amidating), EC 2.4.2.14
   H2O + L-glutamine zwitterion + 5-phosphoribosyl diphosphate <-> diphosphate(3-) + 5-phosphonato-D-ribosylaminium(1-) + L-glutamate  (intracellular)
   Genes: CBF_2925 or CBF_2960

2. hydrogen-carbonate:L-glutamine amido-ligase (ADP-forming, carbamate-phosphorylating), EC 6.3.5.5
   H2O + 2 ATP + L-glutamine zwitterion + bicarbonate <-> 2 H(+) + carbamoyl phosphate(2-) + 2 ADP + L-glutamate + phosphate  (intracellular)
   Genes: CBF_1819 or CBF_1820

3. carbamoyl-phosphate:L-aspartate carbamoyltransferase, EC 2.1.3.2
   H(+) + N-carbamoyl-L-aspartate(2-) + phosphate <-> carbamoyl phosphate(2-) + L-aspartate(1-)  (intracellular)
   Genes: CBF_3372 or CBF_3373

4. IMP:L-aspartate ligase (GDP-forming), EC 6.3.4.4
   H(+) + IMP(2-) + L-aspartate(1-) + GTP <-> 2 H(+) + GDP(2-) + N(6)-(1,2-dicarboxylatoethyl)-AMP(4-) + phosphate  (intracellular)
   Genes: CBF_3810

5. N6-(1,2-dicarboxyethyl)AMP AMP-lyase (fumarate-forming), EC 4.3.2.2
   AMP + fumarate(2-) <-> N(6)-(1,2-dicarboxylatoethyl)-AMP(4-)  (intracellular)
   Genes: CBF_2441

6. L-aspartate:ammonia ligase (AMP-forming), EC 6.3.1.1, 6.3.5.4
   H(+) + diphosphate(3-) + AMP + L-asparagine zwitterion <-> NH4(+) + ATP + L-aspartate(1-)  (intracellular)
   Genes: CBF_1565 or CBF_2569

7. L-Asparagine amidohydrolase, EC 3.5.1.1, 3.5.1.38, 3.5.5.4
   NH4(+) + L-aspartate(1-) <-> L-asparagine zwitterion + H2O  (intracellular)
   Genes: CBF_2569 or CBF_1565

8. L-aspartate:L-glutamine amido-ligase (AMP-forming), EC 6.3.5.4
   H2O + ATP + L-glutamine zwitterion + L-aspartate(1-) <-> H(+) + diphosphate(3-) + AMP + L-asparagine zwitterion + L-glutamate  (intracellular)
   Genes: CBF_1565 or CBF_2569 or CBF_1704 or CBF_3456

9. L-Aspartate:2-oxoglutarate aminotransferase, EC 2.6.1.1
   oxaloacetate + L-glutamate <-> 2-oxoglutarate + L-aspartate(1-)  (intracellular)
   Genes: CBF_1066 or CBF_1778 or CBF_2444

10. L-Glutamate:NADP+ oxidoreductase (transaminating), EC 1.4.1.13
   H(+) + 2-oxoglutarate + L-glutamine zwitterion + NADPH <-> NADP(+) + 2 L-glutamate  (intracellular)
   Genes: CBF_1704 or CBF_3456 or CBF_1066 or CBF_1778 or CBF_1785 or CBF_2444

11. L-glutamate:NAD+ oxidoreductase (transaminating), EC 1.4.1.14
   H(+) + NADH(2-) + 2-oxoglutarate + L-glutamine zwitterion <-> NAD(+) + 2 L-glutamate  (intracellular)
   Genes: CBF_1704 or CBF_3456 or CBF_1066 or CBF_1778 or CBF_1785 or CBF_2444

12. L-glutamate:NAD+ oxidoreductase (deaminating), EC 1.4.1.2, 1.4.1.3, 1.4.1.4
   H2O + NAD(+) + L-glutamate <-> H(+) + NADH(2-) + NH4(+) + 2-oxoglutarate  (intracellular)
   Genes: CBF_1785 or CBF_1066 or CBF_1704 or CBF_1778 or CBF_2444 or CBF_3456

13. L-Glutamate:NADP+ oxidoreductase (deaminating), EC 1.4.1.13, 1.4.1.2, 1.4.1.3, 1.4.1.4
   H2O + NADP(+) + L-glutamate <-> H(+) + NH4(+) + 2-oxoglutarate + NADPH  (intracellular)
   Genes: CBF_1066 or CBF_1704 or CBF_1778 or CBF_1785 or CBF_2444 or CBF_3456

14. L-Alanine:2-oxoglutarate aminotransferase, EC 2.6.1.2
   pyruvate + L-glutamate <-> 2-oxoglutarate + L-alanine zwitterion  (intracellular)
   Genes: CBF_1066 or CBF_1778 or CBF_2444

15. L-Aspartic acid:oxygen oxidoreductase (deaminating), EC 1.4.3.15, 1.4.3.16, 1.4.3.2
   H2O + dioxygen + L-aspartate(1-) <-> NH4(+) + hydrogen peroxide + oxaloacetate  (intracellular)
   Genes: CBF_1511

16. L-Glutamate:ammonia ligase (ADP-forming), EC 6.3.1.2
   H(+) + L-glutamine zwitterion + ADP + phosphate <-> NH4(+) + ATP + L-glutamate  (intracellular)
   Genes: CBF_3751 or CBF_2850

17. L-glutamate 1-carboxy-lyase (4-aminobutanoate-forming), EC 4.1.1.15, 4.1.1.19
   H(+) + L-glutamate <-> CO(2) + 4-aminobutanoate  (intracellular)
   Genes: CBF_1964

18. Carbon-dioxide:ammonia ligase (ADP-forming,carbamate-phosphorylating), EC 6.3.4.16
   3 H(+) + carbamoyl phosphate(2-) + 2 ADP + phosphate <-> CO(2) + NH4(+) + H2O + 2 ATP  (intracellular)
   Genes: CBF_2649

19. L-Glutamine amidohydrolase, EC 1.4.1.13, 1.4.7.1, 3.5.1.2, 3.5.1.38, 4.3.3.6, 6.3.5.4, 6.3.5.5
   H2O + L-glutamine zwitterion <-> NH4(+) + L-glutamate  (intracellular)
   Genes: CBF_2850 or CBF_3751

20. L-glutamine:D-fructose-6-phosphate isomerase (deaminating), EC 2.6.1.16
   L-glutamine zwitterion + beta-D-fructofuranose 6-phosphate(2-) <-> 2-ammonio-2-deoxy-D-glucopyranose 6-phosphate(1-) + L-glutamate  (intracellular)
   Genes: CBF_3576 or CBF_0077 or CBF_2875

21. L-Citrulline:L-aspartate ligase (AMP-forming), EC 6.3.4.5
   H(+) + diphosphate(3-) + AMP + (N(omega)-L-arginino)succinate(1-) <-> L-citrulline zwitterion + ATP + L-aspartate(1-)  (intracellular)
   Genes: CBF_2730

22. 2-(Nomega-L-arginino)succinate arginine-lyase (fumarate-forming), EC 4.3.2.1
   L-argininium(1+) + fumarate(2-) <-> (N(omega)-L-arginino)succinate(1-)  (intracellular)
   Genes: CBF_2729

Genes: CBF_2925, CBF_2960, CBF_2441, CBF_3810, CBF_1819, CBF_1820, CBF_3372, CBF_3373, CBF_1565, CBF_2569, CBF_1511, CBF_1066, CBF_1778, CBF_2444, CBF_2730, CBF_2729, CBF_1704, CBF_3456, CBF_1785, CBF_1964, CBF_3751, CBF_2850, CBF_3576, CBF_0077, CBF_2875, CBF_2649